# Metabolic pathways - Streptomyces aquilus (part 10 of 10)
KEGG pathway saqu01100
Organism: Streptomyces aquilus (Prokaryotes > Bacteria > Actinomycetota > Streptomyces)
Derived from the reference map by orthology, which does not show that the pathway is active here.

[Further reactions]
* 3-Oxoacyl-[acyl-carrier protein] <=> (3R)-3-Hydroxyacyl-[acyl-carrier protein]. (3R)-3-Hydroxyacyl-[acyl-carrier protein] + NADP+ <=> 3-Oxoacyl-[acyl-carrier protein] + NADPH + H+ (R02767, EC 1.1.1.100). Catalysed by 3-oxoacyl-[acyl-carrier protein] reductase: EJC51_00635, EJC51_02035, EJC51_03250, EJC51_05455, EJC51_08850, EJC51_09200, fabG, EJC51_12270, EJC51_28200, EJC51_32230, EJC51_34895, EJC51_37490, EJC51_43835, EJC51_44145, EJC51_45785.
* UDP-N-acetylmuramoyl-L-alanine <=> UDP-N-acetylmuramoyl-L-alanyl-D-glutamate. ATP + UDP-N-acetylmuramoyl-L-alanine + D-Glutamate <=> ADP + Orthophosphate + UDP-N-acetylmuramoyl-L-alanyl-D-glutamate (R02783, EC 6.3.2.9). Catalysed by UDP-N-acetylmuramoylalanine--D-glutamate ligase: EJC51_14050.
* UDP-N-acetylmuramoyl-L-alanyl-gamma-D-glutamyl-L-lysine <=> UDPMurNAc(oyl-L-Ala-D-gamma-Glu-L-Lys-D-Ala-D-Ala). ATP + UDP-N-acetylmuramoyl-L-alanyl-gamma-D-glutamyl-L-lysine + D-Alanyl-D-alanine <=> ADP + Orthophosphate + UDPMurNAc(oyl-L-Ala-D-gamma-Glu-L-Lys-D-Ala-D-Ala) (R04573, EC 6.3.2.10). Catalysed by UDP-N-acetylmuramoyl-tripeptide--D-alanyl-D-alanine ligase: EJC51_03775, EJC51_14060.
* UDPMurNAc(oyl-L-Ala-D-gamma-Glu-L-Lys-D-Ala-D-Ala) <=> MurAc(oyl-L-Ala-D-gamma-Glu-L-Lys-D-Ala-D-Ala)-diphospho-undecaprenol. UDPMurNAc(oyl-L-Ala-D-gamma-Glu-L-Lys-D-Ala-D-Ala) + di-trans,poly-cis-Undecaprenyl phosphate <=> UMP + MurAc(oyl-L-Ala-D-gamma-Glu-L-Lys-D-Ala-D-Ala)-diphospho-undecaprenol (R05629, EC 2.7.8.13). Catalysed by phospho-N-acetylmuramoyl-pentapeptide-transferase: EJC51_14055.
* MurAc(oyl-L-Ala-D-gamma-Glu-L-Lys-D-Ala-D-Ala)-diphospho-undecaprenol <=> Undecaprenyl-diphospho-N-acetylmuramoyl-(N-acetylglucosamine)-L-alanyl-gamma-D-glutamyl-L-lysyl-D-alanyl-D-alanine. MurAc(oyl-L-Ala-D-gamma-Glu-L-Lys-D-Ala-D-Ala)-diphospho-undecaprenol + UDP-N-acetyl-alpha-D-glucosamine <=> Undecaprenyl-diphospho-N-acetylmuramoyl-(N-acetylglucosamine)-L-alanyl-gamma-D-glutamyl-L-lysyl-D-alanyl-D-alanine + UDP (R05662, EC 2.4.1.227). Catalysed by UDP-N-acetylglucosamine--N-acetylmuramyl-(pentapeptide) pyrophosphoryl-undecaprenol N-acetylglucosamine transferase: EJC51_00215, murG, EJC51_45460, EJC51_47330.
* Undecaprenyl-diphospho-N-acetylmuramoyl-(N-acetylglucosamine)-L-alanyl-gamma-D-glutamyl-L-lysyl-D-alanyl-D-alanine <=> Undecaprenyl-diphospho-N-acetylmuramoyl-(N-acetylglucosamine)-L-alanyl-D-isoglutaminyl-L-lysyl-D-alanyl-D-alanine. ATP + Undecaprenyl-diphospho-N-acetylmuramoyl-(N-acetylglucosamine)-L-alanyl-gamma-D-glutamyl-L-lysyl-D-alanyl-D-alanine + Ammonia <=> ADP + Orthophosphate + Undecaprenyl-diphospho-N-acetylmuramoyl-(N-acetylglucosamine)-L-alanyl-D-isoglutaminyl-L-lysyl-D-alanyl-D-alanine (R05030, EC 6.3.5.13). Catalysed by lipid II isoglutaminyl synthase (glutamine-hydrolysing): EJC51_08505; lipid II isoglutaminyl synthase (glutamine-hydrolysing): EJC51_08500.
* XTP <=> Xanthosine 5'-phosphate. XTP + H2O <=> Xanthosine 5'-phosphate + Diphosphate (R02720, EC 3.6.1.66). Catalysed by XTP/dITP diphosphohydrolase: rdgB.
* 5-Hydroxyindoleacetaldehyde <=> Serotonin. Serotonin + H2O + Oxygen <=> 5-Hydroxyindoleacetaldehyde + Ammonia + Hydrogen peroxide (R02908, EC 1.4.3.4). Catalysed by monoamine oxidase: EJC51_22250, EJC51_43785.
* Pantetheine <=> Pantetheine 4'-phosphate. ATP + Pantetheine <=> ADP + Pantetheine 4'-phosphate (R02971, EC 2.7.1.33). Catalysed by type I pantothenate kinase: EJC51_29315; type III pantothenate kinase: EJC51_27445.
* UDP-N-acetylmuramoyl-L-alanine <=> UDP-N-acetylmuramate. ATP + UDP-N-acetylmuramate + L-Alanine <=> ADP + Orthophosphate + UDP-N-acetylmuramoyl-L-alanine (R03193, EC 6.3.2.8). Catalysed by UDP-N-acetylmuramate--alanine ligase: EJC51_36145.
* O-Acetyl-L-homoserine <=> L-Cystathionine. O-Acetyl-L-homoserine + L-Cysteine <=> L-Cystathionine + Acetate (R03217, EC 2.5.1.48). Catalysed by cystathionine gamma-synthase: EJC51_30670.
* 4-Trimethylammoniobutanal <=> 4-Trimethylammoniobutanoate. 4-Trimethylammoniobutanal + NAD+ + H2O <=> 4-Trimethylammoniobutanoate + NADH + H+ (R03283, EC 1.2.1.3). Catalysed by aldehyde dehydrogenase (NAD+): EJC51_02500, EJC51_06010, EJC51_11390, EJC51_15450, EJC51_27245, EJC51_30435.
* 2-Carboxy-2,5-dihydro-5-oxofuran-2-acetate <=> 3-Carboxy-cis,cis-muconate (R03307, EC 5.5.1.2). Catalysed by 3-carboxy-cis,cis-muconate cycloisomerase: pcaB (EJC51_39130).
* 3-Carboxy-cis,cis-muconate <=> 3,4-Dihydroxybenzoate. 3,4-Dihydroxybenzoate + Oxygen <=> 3-Carboxy-cis,cis-muconate (R01631, EC 1.13.11.3). Catalysed by protocatechuate 3,4-dioxygenase, alpha subunit: pcaG (EJC51_39135); protocatechuate 3,4-dioxygenase, beta subunit: pcaH (EJC51_39140).
* 2-Carboxy-2,5-dihydro-5-oxofuran-2-acetate <=> 2-Oxo-2,3-dihydrofuran-5-acetate. 2-Carboxy-2,5-dihydro-5-oxofuran-2-acetate <=> 2-Oxo-2,3-dihydrofuran-5-acetate + CO2 (R03470, EC 4.1.1.44). Catalysed by 4-carboxymuconolactone decarboxylase: EJC51_10560; 3-oxoadipate enol-lactonase / 4-carboxymuconolactone decarboxylase: pcaC, pcaD.
* 2',3'-Cyclic AMP <=> 3'-AMP. 2',3'-Cyclic AMP + H2O <=> 3'-AMP (R03537, EC 3.1.4.16). Catalysed by 2',3'-cyclic-nucleotide 2'-phosphodiesterase / 3'-nucleotidase: EJC51_13560, EJC51_26555.
* 3'-AMP <=> Adenosine. 3'-AMP + H2O <=> Adenosine + Orthophosphate (R01562, EC 3.1.3.6). Catalysed by 2',3'-cyclic-nucleotide 2'-phosphodiesterase / 3'-nucleotidase: EJC51_13560, EJC51_26555.
* 2',3'-Cyclic UMP <=> 3'-UMP. 2',3'-Cyclic UMP + H2O <=> 3'-UMP (R03538, EC 3.1.4.16). Catalysed by 2',3'-cyclic-nucleotide 2'-phosphodiesterase / 3'-nucleotidase: EJC51_13560, EJC51_26555.
* 3'-UMP <=> Uridine. 3'-UMP + H2O <=> Uridine + Orthophosphate (R01877, EC 3.1.3.6). Catalysed by 2',3'-cyclic-nucleotide 2'-phosphodiesterase / 3'-nucleotidase: EJC51_13560, EJC51_26555.
* Carbamate <=> Carbamoyl phosphate. ATP + Carbamate <=> ADP + Carbamoyl phosphate (R01395, EC 2.7.2.2, 6.3.5.5). Catalysed by carbamate kinase: EJC51_04705; carbamoyl-phosphate synthase large subunit: EJC51_00200, EJC51_09970, EJC51_47345; carbamoyl-phosphate synthase small subunit: EJC51_09975.
* D-Allose 6-phosphate <=> D-Allulose 6-phosphate (R09030, EC 5.3.1.6). Catalysed by ribose 5-phosphate isomerase B: EJC51_07300, EJC51_17325.
* L-Selenocysteine <=> L-Alanine + Hydrogen selenide. L-Selenocysteine + Reduced acceptor <=> Hydrogen selenide + L-Alanine + Acceptor (R03599, EC 4.4.1.16). Catalysed by cysteine desulfurase / selenocysteine lyase: EJC51_12810.
* 5,6-Dihydroxyindole <=> Indole-5,6-quinone. 2 5,6-Dihydroxyindole + Oxygen <=> 2 Indole-5,6-quinone + 2 H2O (R04884, EC 1.14.18.1). Catalysed by tyrosinase: EJC51_05835, EJC51_18655.
* 2-Dehydro-3-deoxy-L-fuconate <=> L-Fuconate. L-Fuconate <=> 2-Dehydro-3-deoxy-L-fuconate + H2O (R03688, EC 4.2.1.68). Catalysed by L-fuconate dehydratase: EJC51_03535, EJC51_40505.
* Aminoacetone <=> Methylglyoxal. Aminoacetone + H2O + Oxygen <=> Methylglyoxal + Ammonia + Hydrogen peroxide (R02529, EC 1.4.3.21, 1.4.3.4). Catalysed by monoamine oxidase: EJC51_22250, EJC51_43785; primary-amine oxidase: EJC51_36525.
* Phylloquinone <=> Phylloquinol. Phylloquinone + NADH + H+ <=> Phylloquinol + NAD+ (R03816, EC 1.6.5.2). Catalysed by NAD(P)H dehydrogenase (quinone): EJC51_26750; NAD(P)H dehydrogenase (quinone): EJC51_02000, EJC51_34150; NAD(P)H dehydrogenase (quinone): EJC51_01825, EJC51_06845, EJC51_15350, EJC51_28735, EJC51_45305.
* Glutaminyl-tRNA <=> L-Glutamyl-tRNA(Gln). Glutaminyl-tRNA + L-Glutamate + Orthophosphate + ADP <=> L-Glutamyl-tRNA(Gln) + L-Glutamine + ATP + H2O (R03905, EC 6.3.5.7). Catalysed by aspartyl-tRNA(Asn)/glutamyl-tRNA(Gln) amidotransferase subunit A: EJC51_19415, gatA (EJC51_33645); aspartyl-tRNA(Asn)/glutamyl-tRNA(Gln) amidotransferase subunit B: gatB (EJC51_33655); aspartyl-tRNA(Asn)/glutamyl-tRNA(Gln) amidotransferase subunit C: gatC (EJC51_33640).
* 2',3'-Cyclic CMP <=> 3'-CMP. 2',3'-Cyclic CMP + H2O <=> 3'-CMP (R03929, EC 3.1.4.16). Catalysed by 2',3'-cyclic-nucleotide 2'-phosphodiesterase / 3'-nucleotidase: EJC51_13560, EJC51_26555.
* 3'-CMP <=> Cytidine. 3'-CMP + H2O <=> Cytidine + Orthophosphate (R02370, EC 3.1.3.6). Catalysed by 2',3'-cyclic-nucleotide 2'-phosphodiesterase / 3'-nucleotidase: EJC51_13560, EJC51_26555.
* 3-Hydroxyisovaleryl-CoA <=> 3-Methylcrotonyl-CoA. 3-Hydroxyisovaleryl-CoA <=> 3-Methylcrotonyl-CoA + H2O (R04137, EC 4.2.1.17). Catalysed by enoyl-CoA hydratase: EJC51_33420; 3-hydroxyacyl-CoA dehydrogenase / enoyl-CoA hydratase / 3-hydroxybutyryl-CoA epimerase: EJC51_39325.
* Globoside <=> alpha-D-Galactosyl-(1->4)-beta-D-galactosyl-(1->4)-beta-D-glucosyl-(1<->1)-ceramide. alpha-D-Galactosyl-(1->4)-beta-D-galactosyl-(1->4)-beta-D-glucosyl-(1<->1)-ceramide + N-Acetyl-D-galactosamine <=> Globoside + H2O (R04184, EC 3.2.1.52). Catalysed by hexosaminidase: EJC51_19220, EJC51_20060, EJC51_30140, EJC51_40430.
* alpha-D-Galactosyl-(1->4)-beta-D-galactosyl-(1->4)-beta-D-glucosyl-(1<->1)-ceramide <=> Lactosylceramide. alpha-D-Galactosyl-(1->4)-beta-D-galactosyl-(1->4)-beta-D-glucosyl-(1<->1)-ceramide + H2O <=> D-Galactose + Lactosylceramide (R03618, EC 3.2.1.22). Catalysed by alpha-galactosidase: EJC51_02755, EJC51_03620, EJC51_07650, EJC51_24000, EJC51_39535, EJC51_44880.
* (2S,3S)-3-Hydroxy-2-methylbutanoyl-CoA <=> 2-Methylacetoacetyl-CoA. (2S,3S)-3-Hydroxy-2-methylbutanoyl-CoA + NAD+ <=> 2-Methylacetoacetyl-CoA + NADH + H+ (R04203, EC 1.1.1.35). Catalysed by 3-hydroxyacyl-CoA dehydrogenase / enoyl-CoA hydratase / 3-hydroxybutyryl-CoA epimerase: EJC51_39325.
* (2S,3S)-3-Hydroxy-2-methylbutanoyl-CoA <=> 2-Methylbut-2-enoyl-CoA. (2S,3S)-3-Hydroxy-2-methylbutanoyl-CoA <=> 2-Methylbut-2-enoyl-CoA + H2O (R04204, EC 4.2.1.17). Catalysed by enoyl-CoA hydratase: EJC51_33420; 3-hydroxyacyl-CoA dehydrogenase / enoyl-CoA hydratase / 3-hydroxybutyryl-CoA epimerase: EJC51_39325.
* 2-Methylbut-2-enoyl-CoA <=> (S)-2-Methylbutanoyl-CoA. (S)-2-Methylbutanoyl-CoA + Acceptor <=> 2-Methylbut-2-enoyl-CoA + Reduced acceptor (R03172, EC 1.3.8.1, 1.3.8.5, 1.3.8.7). Catalysed by butyryl-CoA dehydrogenase: EJC51_11365; acyl-CoA dehydrogenase: EJC51_11285; short-chain 2-methylacyl-CoA dehydrogenase: EJC51_19155.
* (1E)-4-Oxobut-1-ene-1,2,4-tricarboxylate <=> (1E,3E)-4-Hydroxybuta-1,3-diene-1,2,4-tricarboxylate (R07839, EC 5.3.2.8). Catalysed by 4-oxalomesaconate tautomerase: EJC51_40085.
* 4-Hydroxyphenylethanol <=> 4-Hydroxyphenylacetaldehyde. 4-Hydroxyphenylethanol + NAD+ <=> 4-Hydroxyphenylacetaldehyde + NADH + H+ (R04304, EC 1.1.1.90). Catalysed by aryl-alcohol dehydrogenase: EJC51_41270, EJC51_45835, EJC51_45935.
* O-1-Alk-1-enyl-2-acyl-sn-glycero-3-phosphoethanolamine <=> 1-Alkenyl-2-acylglycerol. O-1-Alk-1-enyl-2-acyl-sn-glycero-3-phosphoethanolamine + H2O <=> 1-Alkenyl-2-acylglycerol + Ethanolamine phosphate (R07381, EC 3.1.4.3). Catalysed by phospholipase C: EJC51_39090.
* 4-Carboxy-4-hydroxy-2-oxoadipate <=> (1E)-4-Oxobut-1-ene-1,2,4-tricarboxylate. 4-Carboxy-4-hydroxy-2-oxoadipate <=> (1E)-4-Oxobut-1-ene-1,2,4-tricarboxylate + H2O (R04478, EC 4.2.1.83). Catalysed by 4-oxalomesaconate hydratase: EJC51_40075.
* N-Acetyl-D-galactosaminyl-(N-acetylneuraminyl)-D-galactosyl-D-glucosylceramide <=> GM3. N-Acetyl-D-galactosaminyl-(N-acetylneuraminyl)-D-galactosyl-D-glucosylceramide + H2O <=> GM3 + N-Acetyl-D-galactosamine (R04586, EC 3.2.1.52). Catalysed by hexosaminidase: EJC51_19220, EJC51_20060, EJC51_30140, EJC51_40430.
* Cortolone <=> Tetrahydrocortisone. Cortolone + NAD+ <=> Tetrahydrocortisone + NADH + H+ (R04831, EC 1.1.1.53). Catalysed by 3alpha(or 20beta)-hydroxysteroid dehydrogenase: EJC51_07950, EJC51_08360, EJC51_22135.
* Cortol <=> Urocortisol. Cortol + NAD+ <=> Urocortisol + NADH + H+ (R04834, EC 1.1.1.53). Catalysed by 3alpha(or 20beta)-hydroxysteroid dehydrogenase: EJC51_07950, EJC51_08360, EJC51_22135.
* Pregnanediol <=> Pregnanolone. Pregnanediol + NAD+ <=> Pregnanolone + NADH + H+ (R04847, EC 1.1.1.53). Catalysed by 3alpha(or 20beta)-hydroxysteroid dehydrogenase: EJC51_07950, EJC51_08360, EJC51_22135.
* 3-(3-Hydroxyphenyl)propanoic acid <=> 3-(2,3-Dihydroxyphenyl)propanoate. 3-(3-Hydroxyphenyl)propanoic acid + Oxygen + NADH + H+ <=> 3-(2,3-Dihydroxyphenyl)propanoate + H2O + NAD+ (R06786, EC 1.14.13.127). Catalysed by 3-(3-hydroxy-phenyl)propionate hydroxylase: EJC51_44740, EJC51_46895.
* Phenylpropanoate <=> cis-3-(Carboxy-ethyl)-3,5-cyclo-hexadiene-1,2-diol. Phenylpropanoate + Oxygen + NADH + H+ <=> cis-3-(Carboxy-ethyl)-3,5-cyclo-hexadiene-1,2-diol + NAD+ (R06782, EC 1.14.12.19). Catalysed by 3-phenylpropionate/trans-cinnamate dioxygenase ferredoxin reductase component: EJC51_01755, EJC51_14165, EJC51_16275, EJC51_43190, EJC51_44390.
* 5-Hydroxyindoleacetaldehyde <=> 5-Hydroxyindoleacetate. 5-Hydroxyindoleacetaldehyde + NAD+ + H2O <=> 5-Hydroxyindoleacetate + H+ + NADH (R04903, EC 1.2.1.3). Catalysed by aldehyde dehydrogenase (NAD+): EJC51_02500, EJC51_06010, EJC51_11390, EJC51_15450, EJC51_27245, EJC51_30435.
* 5-Hydroxykynurenamine <=> 4,6-Dihydroxyquinoline. 5-Hydroxykynurenamine + H2O + Oxygen <=> 4,6-Dihydroxyquinoline + Ammonia + Hydrogen peroxide + H2O (R04908, EC 1.4.3.4). Catalysed by monoamine oxidase: EJC51_22250, EJC51_43785.
* Se-Methyl-L-selenocysteine <=> Methaneselenol. Se-Methyl-L-selenocysteine + H2O <=> Pyruvate + Ammonia + Methaneselenol (R09366, EC 4.4.1.1). Catalysed by cystathionine gamma-lyase: EJC51_24545.
* L-Selenocysteine <=> L-Selenocystathionine. O-Phosphorylhomoserine + L-Selenocysteine <=> L-Selenocystathionine + Orthophosphate (R04944, EC 2.5.1.48). Catalysed by cystathionine gamma-synthase: EJC51_30670.
* L-Selenocystathionine <=> Selenohomocysteine. L-Selenocystathionine + H2O <=> Selenohomocysteine + Ammonia + Pyruvate (R04941, EC 4.4.1.13). Catalysed by cysteine-S-conjugate beta-lyase: EJC51_42400.
* Selenohomocysteine <=> L-Selenomethionine. Selenohomocysteine + 5-Methyltetrahydropteroyltri-L-glutamate <=> L-Selenomethionine + Tetrahydropteroyltri-L-glutamate (R09365, EC 2.1.1.13, 2.1.1.14). Catalysed by 5-methyltetrahydrofolate--homocysteine methyltransferase: metH; 5-methyltetrahydropteroyltriglutamate--homocysteine methyltransferase: EJC51_45005.
* L-Selenomethionine <=> Methaneselenol. L-Selenomethionine + H2O <=> Methaneselenol + Ammonia + 2-Oxobutanoate (R04770, EC 4.4.1.1, 4.4.1.11). Catalysed by cystathionine gamma-lyase: EJC51_24545; methionine-gamma-lyase: EJC51_08835.
* L-Selenomethionine <=> Selenomethionyl-tRNA(Met). ATP + L-Selenomethionine + tRNA(Met) <=> AMP + Diphosphate + Selenomethionyl-tRNA(Met) (R04773, EC 6.1.1.10). Catalysed by methionyl-tRNA synthetase: EJC51_05205, EJC51_25380, EJC51_25415.
* L-Selenocysteine <=> L-Selenocystathionine. O-Succinyl-L-homoserine + L-Selenocysteine <=> L-Selenocystathionine + Succinate (R04946, EC 2.5.1.48). Catalysed by cystathionine gamma-synthase: EJC51_30670.
* GA2 <=> Lactosylceramide. GA2 + H2O <=> Lactosylceramide + N-Acetyl-D-galactosamine (R03492, EC 3.2.1.52). Catalysed by hexosaminidase: EJC51_19220, EJC51_20060, EJC51_30140, EJC51_40430.
* 2',3'-Cyclic GMP <=> Guanosine 3'-phosphate. 2',3'-Cyclic GMP + H2O <=> Guanosine 3'-phosphate (R05135, EC 3.1.4.16). Catalysed by 2',3'-cyclic-nucleotide 2'-phosphodiesterase / 3'-nucleotidase: EJC51_13560, EJC51_26555.
* Guanosine 3'-phosphate <=> Guanosine. Guanosine 3'-phosphate + H2O <=> Guanosine + Orthophosphate (R02148, EC 3.1.3.6). Catalysed by 2',3'-cyclic-nucleotide 2'-phosphodiesterase / 3'-nucleotidase: EJC51_13560, EJC51_26555.
* trans-3-Chloroacrylic acid <=> trans-3-Chloroallyl aldehyde. trans-3-Chloroallyl aldehyde + H2O <=> trans-3-Chloroacrylic acid + 2 H+ (R05237, EC 1.2.1.3). Catalysed by aldehyde dehydrogenase (NAD+): EJC51_02500, EJC51_06010, EJC51_11390, EJC51_15450, EJC51_27245, EJC51_30435.
* trans-3-Chloroallyl aldehyde <=> trans-3-Chloro-2-propene-1-ol. trans-3-Chloro-2-propene-1-ol + NAD+ <=> trans-3-Chloroallyl aldehyde + NADH + H+ (R05233, EC 1.1.1.1). Catalysed by S-(hydroxymethyl)glutathione dehydrogenase / alcohol dehydrogenase: EJC51_11385, EJC51_15330; alcohol dehydrogenase, propanol-preferring: EJC51_03270, EJC51_04690, EJC51_18860.
* cis-3-Chloroacrylic acid <=> cis-3-Chloroallyl aldehyde. cis-3-Chloroallyl aldehyde + H2O <=> cis-3-Chloroacrylic acid + 2 H+ (R05238, EC 1.2.1.3). Catalysed by aldehyde dehydrogenase (NAD+): EJC51_02500, EJC51_06010, EJC51_11390, EJC51_15450, EJC51_27245, EJC51_30435.
* cis-3-Chloroallyl aldehyde <=> cis-3-Chloro-2-propene-1-ol. cis-3-Chloro-2-propene-1-ol + NAD+ <=> cis-3-Chloroallyl aldehyde + NADH + H+ (R05234, EC 1.1.1.1). Catalysed by S-(hydroxymethyl)glutathione dehydrogenase / alcohol dehydrogenase: EJC51_11385, EJC51_15330; alcohol dehydrogenase, propanol-preferring: EJC51_03270, EJC51_04690, EJC51_18860.
* Chloroacetic acid <=> Chloroacetaldehyde. Chloroacetaldehyde + NAD+ + H2O <=> Chloroacetic acid + NADH + H+ (R05286, EC 1.2.1.3). Catalysed by aldehyde dehydrogenase (NAD+): EJC51_02500, EJC51_06010, EJC51_11390, EJC51_15450, EJC51_27245, EJC51_30435.
* Chloroacetic acid <=> Glycolate. Chloroacetic acid + H2O <=> Glycolate + Hydrochloric acid (R05287, EC 3.8.1.2). Catalysed by 2-haloacid dehalogenase: EJC51_00565, EJC51_04945.
* Adipate semialdehyde <=> Adipate. Adipate semialdehyde + NADP+ + H2O <=> Adipate + NADPH + H+ (R05099, EC 1.2.1.4). Catalysed by NADP-dependent aldehyde dehydrogenase: EJC51_12510.
* 2-Chloromaleylacetate <=> 2-Maleylacetate. 2-Chloromaleylacetate + NADH <=> 2-Maleylacetate + NAD+ + Cl- (R05355, EC 1.3.1.32). Catalysed by maleylacetate reductase: EJC51_40055, EJC51_44165, EJC51_45970.
* 4-Chlorophenol <=> 4-Chlorocatechol. 4-Chlorophenol + Oxygen + NADPH + H+ <=> 4-Chlorocatechol + NADP+ + H2O (R05441, EC 1.14.13.20). Catalysed by 2,4-dichlorophenol 6-monooxygenase: EJC51_07500, EJC51_44160.
* Cobalt-precorrin 3 <=> Cobalt-precorrin 4. Cobalt-precorrin 3 + S-Adenosyl-L-methionine <=> Cobalt-precorrin 4 + S-Adenosyl-L-homocysteine (R05809, EC 2.1.1.131). Catalysed by cobalt-precorrin 5A hydrolase / cobalt-factor III methyltransferase / precorrin-3B C17-methyltransferase: cobJ.
* L-Allothreonine <=> Glycine. L-Allothreonine <=> Glycine + Acetaldehyde (R06171, EC 4.1.2.48). Catalysed by threonine aldolase: EJC51_07735.
* (R)-Lipoate <=> Lipoyl-AMP. ATP + (R)-Lipoate <=> Diphosphate + Lipoyl-AMP (R07770, EC 6.3.1.20). Catalysed by lipoate---protein ligase: EJC51_43560.
* 1D-chiro-Inositol <=> 1-Keto-D-chiro-inositol. 1D-chiro-Inositol + NAD+ <=> 1-Keto-D-chiro-inositol + NADH + H+ (R09951, EC 1.1.1.369). Catalysed by myo-inositol 2-dehydrogenase / D-chiro-inositol 1-dehydrogenase: EJC51_37550, EJC51_40005, EJC51_40020.
* Linamarin <=> Acetone cyanohydrin. Linamarin + H2O <=> Acetone cyanohydrin + beta-D-Glucose (R10040, EC 3.2.1.21). Catalysed by beta-glucosidase: EJC51_09050, EJC51_15845, EJC51_20300, EJC51_33880, EJC51_34550, EJC51_36190; beta-glucosidase: EJC51_16635, EJC51_19300, EJC51_38580, EJC51_42830, EJC51_45730.
* L-Allothreonine <=> L-2-Amino-3-oxobutanoic acid. L-Allothreonine + NADP+ <=> L-2-Amino-3-oxobutanoic acid + NADPH + H+ (R10851, EC 1.1.1.381). Catalysed by 3-hydroxy acid dehydrogenase / malonic semialdehyde reductase: EJC51_29475.
* (S)-2-Aminobutanoate <=> 2-Oxobutanoate. (S)-2-Aminobutanoate + 2-Oxoglutarate <=> 2-Oxobutanoate + L-Glutamate (R10991, EC 2.6.1.42). Catalysed by branched-chain amino acid aminotransferase: EJC51_10320, EJC51_33815.
* (R)-Lipoate <=> Enzyme N6-(lipoyl)lysine. ATP + (R)-Lipoate + [Lipoyl-carrier protein]-L-lysine <=> Protein N6-(lipoyl)lysine + AMP + Diphosphate (R11143, EC 6.3.1.20). Catalysed by lipoate---protein ligase: EJC51_43560.
* (R)-Lipoate <=> Lipoylprotein. ATP + (R)-Lipoate + Glycine cleavage system H <=> Lipoylprotein + AMP + Diphosphate (R12433, EC 6.3.1.20). Catalysed by lipoate---protein ligase: EJC51_43560.
* Dihydrolipoate <=> Dihydrolipoyl-AMP. ATP + Dihydrolipoate <=> Dihydrolipoyl-AMP + Diphosphate (R12434). Catalysed by lipoate---protein ligase: EJC51_43560.
* Daidzin <=> Daidzein. Daidzin + H2O <=> Daidzein + beta-D-Glucose (R13051, EC 3.2.1.21). Catalysed by beta-glucosidase: EJC51_09050, EJC51_15845, EJC51_20300, EJC51_33880, EJC51_34550, EJC51_36190; beta-glucosidase: EJC51_16635, EJC51_19300, EJC51_38580, EJC51_42830, EJC51_45730.
* 2-Aminoethylphosphonate <=> Phosphonoacetaldehyde. 2-Aminoethylphosphonate + Oxygen + H2O <=> Phosphonoacetaldehyde + Ammonia + Hydrogen peroxide (R13389, EC 1.5.3.27). Catalysed by 2-(methylaminoethyl)phosphonate oxidase: EJC51_19550.
* Acyl-[acyl-carrier protein] + Malonyl-[acyl-carrier protein] <=> 3-Oxoacyl-[acyl-carrier protein] + CO2 + Acyl-carrier protein (R02768, EC 2.3.1.179). Catalysed by 3-oxoacyl-[acyl-carrier-protein] synthase II: EJC51_15825, EJC51_32635, EJC51_43440.

[Other genes on the map]
* EJC51_21330: acyl-CoA desaturase [K00507; EC 1.14.19.1]
* EJC51_45790: nuclear transport factor 2 family protein [K01822; EC 5.3.3.1]
* atpB (EJC51_32845): F-type H+-transporting ATPase subunit a [K02108]
* EJC51_39345: hypothetical protein [K02109]
* atpE (EJC51_32850): F-type H+-transporting ATPase subunit c [K02110]
* EJC51_32865: F0F1 ATP synthase subunit alpha [K02111; EC 7.1.2.2, 7.2.2.1]
* atpD (EJC51_32875): F0F1 ATP synthase subunit beta [K02112; EC 7.1.2.2, 7.2.2.1]
* EJC51_04480: V-type ATP synthase subunit A [K02117; EC 7.1.2.2, 7.2.2.1]
* EJC51_04475: V-type ATP synthase subunit B [K02118]
* EJC51_04470: V-type ATPase, D subunit [K02120]
* EJC51_04495: ATPase [K02124]
* ctaD (EJC51_14415): cytochrome c oxidase subunit I [K02274; EC 7.1.1.9]
* ctaD (EJC51_41695): cytochrome c oxidase subunit I [K02274; EC 7.1.1.9]
* ctaD (EJC51_44240): cytochrome c oxidase subunit I [K02274; EC 7.1.1.9]
* coxB (EJC51_14420): cytochrome c oxidase subunit II [K02275; EC 7.1.1.9]
* EJC51_14395: heme-copper oxidase subunit III [K02276; EC 7.1.1.9]
* EJC51_03525: RbsD or FucU transport [K02431; EC 5.1.3.29]
* nagB (EJC51_32220): glucosamine-6-phosphate deaminase [K02564; EC 3.5.99.6]
* EJC51_14070: penicillin-binding protein 2 [K03587; EC 3.4.16.4]
* EJC51_01525: NAD(P)\/FAD-dependent oxidoreductase [K03885; EC 1.6.5.9]
* EJC51_05565: NAD(P)\/FAD-dependent oxidoreductase [K03885; EC 1.6.5.9]
* EJC51_21100: NAD(P)\/FAD-dependent oxidoreductase [K03885; EC 1.6.5.9]
* EJC51_23685: NAD(P)\/FAD-dependent oxidoreductase [K03885; EC 1.6.5.9]
* EJC51_25595: oxidoreductase [K03885; EC 1.6.5.9]
* EJC51_37980: NAD(P)\/FAD-dependent oxidoreductase [K03885; EC 1.6.5.9]
* EJC51_14390: c-type cytochrome [K03889; EC 7.1.1.8]
* EJC51_14385: Rieske (2Fe-2S) protein [K03890; EC 7.1.1.8]
* EJC51_01485: ubiquinol-cytochrome c reductase cytochrome b subunit [K03891; EC 7.1.1.8]
* EJC51_13670: cytochrome bc complex cytochrome b subunit [K03891; EC 7.1.1.8]
* EJC51_14380: cytochrome bc complex cytochrome b subunit [K03891; EC 7.1.1.8]
* EJC51_41465: cytochrome bc complex cytochrome b subunit [K03891; EC 7.1.1.8]
* EJC51_24980: penicillin-binding protein 2 [K05364]
* EJC51_31195: penicillin-binding protein [K05366; EC 2.4.99.28, 3.4.16.4]
* mrdA (EJC51_17195): penicillin-binding protein 2 [K05515; EC 3.4.16.4]
* EJC51_06650: D-alanyl-D-alanine carboxypeptidase [K07258; EC 3.4.16.4]
* EJC51_21905: D-alanyl-D-alanine carboxypeptidase [K07258; EC 3.4.16.4]
* EJC51_25200: D-alanyl-D-alanine carboxypeptidase [K07258; EC 3.4.16.4]
* EJC51_30050: DUF5136 domain-containing protein [K07258; EC 3.4.16.4]
* dacB (EJC51_20305): D-alanyl-D-alanine carboxypeptidase\/D-alanyl-D-alanine-endopeptidase [K07259; EC 3.4.16.4, 3.4.21.-]
* dacB (EJC51_27305): D-alanyl-D-alanine carboxypeptidase\/D-alanyl-D-alanine-endopeptidase [K07259; EC 3.4.16.4, 3.4.21.-]
* EJC51_07395: L-lysine 6-monooxygenase [K10531; EC 1.14.13.195, 1.14.13.196]
* EJC51_25350: ornithine monooxygenase [K10531; EC 1.14.13.195, 1.14.13.196]
* EJC51_25360: L-lysine 6-monooxygenase [K10531; EC 1.14.13.195, 1.14.13.196]
* EJC51_03215: hypothetical protein [K14340; EC 2.4.1.-]
* EJC51_14895: acid phosphatase [K21302; EC 3.1.3.64]
* EJC51_43410: ferredoxin reductase [K22770]
* EJC51_14410: cytochrome c oxidase subunit 4 [K27109; EC 7.1.1.9]

[Modules complete in this genome]
* Valine/isoleucine biosynthesis, pyruvate => valine / 2-oxobutanoate => isoleucine (M00019)
* Serine biosynthesis, glycerate-3P => serine (M00020)
* Cysteine biosynthesis, serine => cysteine (M00021)
* GABA (gamma-Aminobutyrate) shunt (M00027)
* C10-C20 isoprenoid biosynthesis, bacteria (M00364)
* C10-C20 isoprenoid biosynthesis, archaea (M00365)
* Histidine biosynthesis, PRPP => histidine (M00026)
* Ornithine biosynthesis, glutamate => ornithine (M00028)
* Methionine degradation (M00035)
* De novo purine biosynthesis, PRPP + glutamine => IMP (M00048)
* Adenine ribonucleotide biosynthesis, IMP => ADP,ATP (M00049)
* Guanine ribonucleotide biosynthesis, IMP => GDP,GTP (M00050)
* Pyrimidine ribonucleotide biosynthesis, UMP => UDP/UTP,CDP/CTP (M00052)
* Ectoine biosynthesis, aspartate => ectoine (M00033)
* Deoxyribonucleotide biosynthesis, ADP/GDP/CDP/UDP => dATP/dGTP/dCTP/dUTP (M00053)
* beta-Oxidation, acyl-CoA synthesis (M00086)
* GABA biosynthesis, eukaryotes, putrescine => GABA (M00135)
* Cysteine biosynthesis, homocysteine + serine => cysteine (M00338)
* NADH:quinone oxidoreductase, prokaryotes (M00144)
* Succinate dehydrogenase, prokaryotes (M00149)
* Citrate cycle, first carbon oxidation, oxaloacetate => 2-oxoglutarate (M00010)
* Citrate cycle, second carbon oxidation, 2-oxoglutarate => oxaloacetate (M00011)
* Glycolysis, core module involving three-carbon compounds (M00002)
* Gluconeogenesis, oxaloacetate => fructose-6P (M00003)
* Pentose phosphate pathway (Pentose phosphate cycle) (M00004)
* PRPP biosynthesis, ribose-5P => PRPP (M00005)
* Pentose phosphate pathway, oxidative phase, glucose-6P => ribulose-5P (M00006)
* Glycolysis (Embden-Meyerhof pathway), glucose => pyruvate (M00001)
* NAD biosynthesis, aspartate => quinolinate => NAD (M00115)
* Pantothenate biosynthesis, valine/L-aspartate => pantothenate (M00119)
* Pentose phosphate pathway, non-oxidative phase, fructose-6P => ribose-5P (M00007)
* Proline biosynthesis, glutamate => proline (M00015)
* Lysine biosynthesis, succinyl-DAP pathway, aspartate => lysine (M00016)
* Threonine biosynthesis, aspartate => homoserine => threonine (M00018)
* Coenzyme A biosynthesis, pantothenate => CoA (M00120)
* Cobalamin biosynthesis, cobyrinate a,c-diamide => cobalamin (M00122)
* Biotin biosynthesis, pimeloyl-ACP/CoA => biotin (M00123)
* C5 isoprenoid biosynthesis, non-mevalonate pathway (M00096)
* Assimilatory sulfate reduction, sulfate => H2S (M00176)
* Purine degradation, xanthine => urea (M00546)
* Cytochrome bc1 complex respiratory unit (M00151)
* Cytochrome c oxidase, prokaryotes (M00155)
* UDP-Glc biosynthesis, Glc => UDP-Glc (M00549)
* Betaine biosynthesis, choline => betaine (M00555)
* Glycine cleavage system (M00621)
* Galactose degradation, Leloir pathway, galactose => alpha-D-glucose-1P (M00632)
* UDP-Gal biosynthesis, Gal => UDP-Gal (M00554)
* Dissimilatory nitrate reduction, nitrate => ammonia (M00530)
* Isoleucine biosynthesis, threonine => 2-oxobutanoate => isoleucine (M00570)
* F-type ATPase, prokaryotes and chloroplasts (M00157)
* Phosphate acetyltransferase-acetate kinase pathway, acetyl-CoA => acetate (M00579)
* Leucine biosynthesis, 2-oxoisovalerate => 2-oxoisocaproate (M00432)
* CAM (Crassulacean acid metabolism), dark (M00168)
* Pyruvate oxidation, pyruvate => acetyl-CoA (M00307)
* beta-Oxidation (M00087)
* Phosphatidylethanolamine (PE) biosynthesis, PA => PS => PE (M00093)
* Arginine biosynthesis, ornithine => arginine (M00844)
* Siroheme biosynthesis, glutamyl-tRNA => siroheme (M00846)
* dTDP-L-Rha biosynthesis, Glc-1P => dTDP-L-Rha (M00793)
* Lipoic acid biosynthesis, plants and bacteria, octanoyl-ACP => dihydrolipoyl-E2/H (M00881)
* Pyrimidine deoxyribonucleotide biosynthesis, UDP => dTTP (M00938)
* Proline degradation, proline => glutamate (M00970)
* Proline metabolism (M00972)
* Heme biosynthesis, bacteria, glutamyl-tRNA => coproporphyrin III => heme (M00926)
* UDP-GlcNAc biosynthesis, prokaryotes, Fru-6P => UDP-GlcNAc (M00909)
* Adenine ribonucleotide degradation, AMP => Urate (M00958)
* Pyridoxal phosphate biosynthesis, R5P + glyceraldehyde-3P + glutamine => pyridoxal-P (M00916)
* Menaquinone biosynthesis, futalosine pathway (M00930)
* UDP-MurNAc biosynthesis, Fru-6P => UDP-MurNAc (M00995)
* Ornithine-ammonia cycle (M00978)
* UDP-Galf biosynthesis, UDP-Glc => UDP-Galf (M01004)
* GDP-Man biosynthesis, Fru-6P => GDP-Man (M01000)

[Related pathways]
* Glycolysis / Gluconeogenesis; Citrate cycle (TCA cycle); Pentose phosphate pathway; Pentose and glucuronate interconversions; Fructose and mannose metabolism; Galactose metabolism; Ascorbate and aldarate metabolism; Fatty acid biosynthesis; Fatty acid degradation; Ubiquinone and other terpenoid-quinone biosynthesis; Oxidative phosphorylation; Arginine biosynthesis; Purine metabolism; Pyrimidine metabolism; Alanine, aspartate and glutamate metabolism; Tetracycline biosynthesis; Glycine, serine and threonine metabolism; Monobactam biosynthesis; Cysteine and methionine metabolism; Valine, leucine and isoleucine degradation; Valine, leucine and isoleucine biosynthesis; Lysine biosynthesis; Lysine degradation; Penicillin and cephalosporin biosynthesis; Arginine and proline metabolism; Carbapenem biosynthesis; Prodigiosin biosynthesis; Histidine metabolism; Tyrosine metabolism; Phenylalanine metabolism; Chlorocyclohexane and chlorobenzene degradation; Benzoate degradation; Fluorobenzoate degradation; Tryptophan metabolism; Phenylalanine, tyrosine and tryptophan biosynthesis; Novobiocin biosynthesis; Phenazine biosynthesis; beta-Alanine metabolism; Taurine and hypotaurine metabolism; Selenocompound metabolism; Cyanoamino acid metabolism; D-Amino acid metabolism; Glutathione metabolism; Starch and sucrose metabolism; Other glycan degradation; Other types of O-glycan biosynthesis; Mannose type O-glycan biosynthesis; Amino sugar and nucleotide sugar metabolism; Streptomycin biosynthesis; Polyketide sugar unit biosynthesis; Acarbose and validamycin biosynthesis; O-Antigen nucleotide sugar biosynthesis; O-Antigen repeat unit biosynthesis; Exopolysaccharide biosynthesis; Peptidoglycan biosynthesis; Teichoic acid biosynthesis; Glycerolipid metabolism; Inositol phosphate metabolism; Glycerophospholipid metabolism; Arachidonic acid metabolism; alpha-Linolenic acid metabolism; Sphingolipid metabolism; Pyruvate metabolism; Dioxin degradation; Xylene degradation; Toluene degradation; Chloroalkane and chloroalkene degradation; Naphthalene degradation; Aminobenzoate degradation; Glyoxylate and dicarboxylate metabolism; Nitrotoluene degradation; Propanoate metabolism; Styrene degradation; Butanoate metabolism; C5-Branched dibasic acid metabolism; One carbon pool by folate; Methane metabolism; Carbon fixation by Calvin cycle; Other carbon fixation pathways; Thiamine metabolism; Riboflavin metabolism; Vitamin B6 metabolism; Nicotinate and nicotinamide metabolism; Pantothenate and CoA biosynthesis; Biotin metabolism; Lipoic acid metabolism; Folate biosynthesis; Atrazine degradation; Porphyrin metabolism; Terpenoid backbone biosynthesis; Limonene degradation; Carotenoid biosynthesis; Pinene, camphor and geraniol degradation; Sesquiterpenoid and triterpenoid biosynthesis; Nitrogen metabolism; Sulfur metabolism; Caprolactam degradation; Degradation of flavonoids; Steroid degradation; Biosynthesis of various antibiotics; Biosynthesis of various plant secondary metabolites; Biosynthesis of unsaturated fatty acids; Biosynthesis of siderophore group nonribosomal peptides; Biosynthesis of vancomycin group antibiotics; Biosynthesis of type II polyketide backbone; Biosynthesis of type II polyketide products; Biosynthesis of enediyne antibiotics
